Streptomycin biosynthesis in Thermosphaera aggregans (strain DSM 11486 / M11TL)
Subsystem of Path2Models BMID000000140314, a genome-scale metabolic model of Thermosphaera aggregans (strain DSM 11486 / M11TL). It holds 8 reactions and 14 genes.
The model assigns no subsystems; reactions are grouped by the KEGG pathway of their KEGG reaction, so a group may be only a fragment of its pathway. Arrows are two-way because the pipeline did not curate directions.

reaction | equation | compartment | EC | gene rule | PMID
ATP:D-glucose 6-phosphotransferase | H(+) + beta-D-glucose 6-phosphate(2-) + ADP <-> ATP + D-glucopyranose | intracellular | 2.7.1.1, 2.7.1.2 | TAGG_RS02445 [Tagg_0486] | -
1D-myo-inositol-3-phosphate lyase (isomerizing) | beta-D-glucose 6-phosphate(2-) <-> 1D-myo-inositol 3-phosphate(2-) | intracellular | 5.5.1.4 | TAGG_RS03510 [Tagg_0706] or MetaCyc_GHBI_716_MONOMER | -
1D-myo-Inositol 3-phosphate phosphohydrolase | H2O + 1D-myo-inositol 3-phosphate(2-) <-> myo-inositol + phosphate | intracellular | 3.1.3.25 | TAGG_RS05725 [Tagg_1141] or MetaCyc_GHBI_1173_MONOMER | -
dTDP-6-deoxy-L-talose:NADP+ 4-oxidoreductase | H(+) + dTDP-4-dehydro-6-deoxy-L-mannose(2-) + NADPH <-> NADP(+) + dTDP-6-deoxy-beta-L-mannose | intracellular | 1.1.1.133, 1.1.1.134 | rfbD [Tagg_0561] or MetaCyc_GHBI_571_MONOMER | -
dTDP-4-dehydro-6-deoxy-D-glucose 3,5-epimerase | dTDP-4-dehydro-6-deoxy-L-mannose(2-) <-> dTDP-4-dehydro-6-deoxy-alpha-D-glucose | intracellular | 5.1.3.13 | rfbC [Tagg_0560] or MetaCyc_GHBI_570_MONOMER | -
dTDPglucose 4,6-hydro-lyase | H2O + dTDP-4-dehydro-6-deoxy-alpha-D-glucose <-> dTDP-alpha-D-glucose | intracellular | 4.2.1.46 | rfbB [Tagg_0562] or MetaCyc_GHBI_572_MONOMER | -
dTTP:alpha-D-glucose-1-phosphate thymidylyltransferase | H(+) + diphosphate(3-) + dTDP-alpha-D-glucose <-> H(+) + dTTP(3-) + alpha-D-glucose 1-phosphate(2-) | intracellular | 2.7.7.24, 2.7.7.33 | TAGG_RS02830 [Tagg_0563] or MetaCyc_GHBI_573_MONOMER | -
alpha-D-Glucose 1-phosphate 1,6-phosphomutase | beta-D-glucose 6-phosphate(2-) <-> alpha-D-glucose 1-phosphate(2-) | intracellular | 5.4.2.2, 5.4.2.5 | glmM [Tagg_0185] | -

Genes: TAGG_RS02445, TAGG_RS05725, MetaCyc_GHBI_1173_MONOMER, TAGG_RS03510, MetaCyc_GHBI_716_MONOMER, rfbD, MetaCyc_GHBI_571_MONOMER, rfbC, MetaCyc_GHBI_570_MONOMER, rfbB, MetaCyc_GHBI_572_MONOMER, TAGG_RS02830, MetaCyc_GHBI_573_MONOMER, glmM